D-arabinose degradation V in an organism or community that the file does not name
Subsystem of filtered-Reactions.tbl (DriesClose/Validation-PaRMMoSaHN), a genome-scale metabolic model of an organism or community that the file does not name. It holds 23 reactions and 7 genes.

1. Glycerol:NAD+ oxidoreductase, EC 1.1.1.1
   NAD + Glycerol <-> H+ + NADH + D-Glyceraldehyde  (cytosol)
   Genes: EGBHEG_00935 or EGBHEG_01455 or EGBHEG_02120 or EGBHEG_03285 or EGBHEG_11475 or EGBHEG_22150 or EGBHEG_23635
   KEGG R01036; MetaNetX MNXR95709

2. Glycerol:NADP+ oxidoreductase, EC 1.1.1.21, 1.1.1.139
   NADP + Glycerol <-> H+ + NADPH + D-Glyceraldehyde  (cytosol)
   Genes: EGBHEG_00935 or EGBHEG_01455 or EGBHEG_03285 or EGBHEG_11475
   KEGG R01041; MetaNetX MNXR95711

3. Xylitol:NADP+ oxidoreductase, EC 1.1.1.21, 1.1.1.139
   NADP + Xylitol <-> H+ + NADPH + Xylose  (cytosol)
   Genes: EGBHEG_00935 or EGBHEG_01455 or EGBHEG_03285 or EGBHEG_11475
   KEGG R01431; MetaNetX MNXR105261

4. L-Arabitol:NAD+ 1-oxidoreductase, EC 1.1.1.21, 1.1.1.139
   NAD + L-Lyxitol <-> H+ + NADH + L-Arabinose  (cytosol)
   Genes: EGBHEG_00935 or EGBHEG_01455 or EGBHEG_03285 or EGBHEG_11475
   KEGG R01758; MetaNetX MNXR107157

5. L-Arabitol:NADP+ 1-oxidoreductase, EC 1.1.1.21, 1.1.1.139
   NADP + L-Lyxitol <-> H+ + NADPH + L-Arabinose  (cytosol)
   Genes: EGBHEG_00935 or EGBHEG_01455 or EGBHEG_03285 or EGBHEG_11475
   KEGG R01759; MetaNetX MNXR107158

6. D-Glucitol:NADP+ 1-oxidoreductase, EC 1.1.1.21, 1.1.1.139
   NADP + Sorbitol <-> H+ + NADPH + D-Glucose  (cytosol)
   Genes: EGBHEG_00935 or EGBHEG_01455 or EGBHEG_03285 or EGBHEG_11475

7. Propane-1,2-diol:NAD+ 1-oxidoreductase, EC 1.1.1.21, 1.1.1.139
   NADP + 1,2-Propanediol <-> H+ + NADPH + Lactaldehyde  (cytosol)
   Genes: EGBHEG_00935 or EGBHEG_01455 or EGBHEG_03285 or EGBHEG_11475
   KEGG R02259, R02577; MetaNetX MNXR107414

8. Lactaldehyde:NAD+ 1-oxidoreductase, EC 1.1.1.21, 1.1.1.139
   NAD + Lactaldehyde <-> H+ + NADH + 2-Oxopropanal  (cytosol)
   Genes: EGBHEG_00935 or EGBHEG_01455 or EGBHEG_03285 or EGBHEG_11475
   KEGG R02531, R10715; MetaNetX MNXR95715

9. (R)-Lactaldehyde:NAD+ oxidoreductase, EC 1.1.1.21, 1.1.1.139
   NAD + D-Lactaldehyde <-> H+ + NADH + 2-Oxopropanal  (cytosol)
   Genes: EGBHEG_00935 or EGBHEG_03285
   KEGG R02527; MetaNetX MNXR101008

10. Alditol:NAD+ 1-oxidoreductase, EC 1.1.1.21, 1.1.1.139
   NAD + Alditol <-> H+ + NADH + Aldose  (cytosol)
   Genes: EGBHEG_00935 or EGBHEG_01455 or EGBHEG_03285 or EGBHEG_11475
   KEGG R02819; MetaNetX MNXR107749

11. Alditol:NADP+ 1-oxidoreductase, EC 1.1.1.21, 1.1.1.139
   NADP + Alditol <-> H+ + NADPH + Aldose  (cytosol)
   Genes: EGBHEG_00935 or EGBHEG_01455 or EGBHEG_03285 or EGBHEG_11475
   KEGG R02820; MetaNetX MNXR107750

12. galactitol:NAD+ 1-oxidoreductase, EC 1.1.1.21, 1.1.1.139
   H+ + NADH + Galactose <-> NAD + Dulcose  (cytosol)
   Genes: EGBHEG_00935 or EGBHEG_01455 or EGBHEG_03285 or EGBHEG_11475
   KEGG R01093; MetaNetX MNXR106821

13. galactitol:NADP+ 1-oxidoreductase, EC 1.1.1.21, 1.1.1.139
   H+ + NADPH + Galactose <-> NADP + Dulcose  (cytosol)
   Genes: EGBHEG_00935 or EGBHEG_01455 or EGBHEG_03285 or EGBHEG_11475
   KEGG R01095; MetaNetX MNXR100003

14. galactitol:NAD+ 1-oxidoreductase, EC 1.1.1.21, 1.1.1.139
   H+ + NADH + beta D-Galactose <-> NAD + Dulcose  (cytosol)
   Genes: EGBHEG_00935 or EGBHEG_01455 or EGBHEG_03285 or EGBHEG_11475

15. galactitol:NADP+ 1-oxidoreductase, EC 1.1.1.21, 1.1.1.139
   H+ + NADPH + beta D-Galactose <-> NADP + Dulcose  (cytosol)
   Genes: EGBHEG_00935 or EGBHEG_01455 or EGBHEG_03285 or EGBHEG_11475

16. xylitol:NADP+ oxidoreductase, EC 1.1.1.21, 1.1.1.139
   NADP + Xylitol <-> H+ + NADPH + alpha-D-Xylose  (cytosol)
   Genes: EGBHEG_00935 or EGBHEG_01455 or EGBHEG_03285 or EGBHEG_11475

17. xylitol:NADP+ oxidoreductase, EC 1.1.1.21, 1.1.1.139
   NADP + Xylitol <-> H+ + NADPH + beta-D-Xylose  (cytosol)
   Genes: EGBHEG_00935 or EGBHEG_01455 or EGBHEG_03285 or EGBHEG_11475

18. L-Arabitol:NAD+ 1-oxidoreductase, EC 1.1.1.21, 1.1.1.139
   NAD + L-Lyxitol <-> H+ + NADH + beta-L-Arabinose  (cytosol)
   Genes: EGBHEG_00935 or EGBHEG_01455 or EGBHEG_03285 or EGBHEG_11475

19. L-Arabitol:NADP+ 1-oxidoreductase, EC 1.1.1.21, 1.1.1.139
   NADP + L-Lyxitol <-> H+ + NADPH + beta-L-Arabinose  (cytosol)
   Genes: EGBHEG_00935 or EGBHEG_01455 or EGBHEG_03285 or EGBHEG_11475

20. L-Arabitol:NAD+ 1-oxidoreductase, EC 1.1.1.21, 1.1.1.139
   NAD + L-Lyxitol <-> H+ + NADH + alpha-L-Arabinose  (cytosol)
   Genes: EGBHEG_00935 or EGBHEG_01455 or EGBHEG_03285 or EGBHEG_11475

21. L-Arabitol:NADP+ 1-oxidoreductase, EC 1.1.1.21, 1.1.1.139
   NADP + L-Lyxitol <-> H+ + NADPH + alpha-L-Arabinose  (cytosol)
   Genes: EGBHEG_00935 or EGBHEG_01455 or EGBHEG_03285 or EGBHEG_11475

22. Propane-1,2-diol:NAD+ 1-oxidoreductase, EC 1.1.1.21, 1.1.1.139
   NADP + (2S)-propane-1,2-diol <-> H+ + NADPH + L-Lactaldehyde  (cytosol)
   Genes: EGBHEG_00935 or EGBHEG_01455 or EGBHEG_03285 or EGBHEG_11475

23. Propane-1,2-diol:NAD+ 1-oxidoreductase, EC 1.1.1.21, 1.1.1.139
   NADP + (R)-1,2-Propanediol <-> H+ + NADPH + D-Lactaldehyde  (cytosol)
   Genes: EGBHEG_00935 or EGBHEG_01455 or EGBHEG_03285 or EGBHEG_11475

Genes: EGBHEG_00935, EGBHEG_01455, EGBHEG_02120, EGBHEG_03285, EGBHEG_11475, EGBHEG_22150, EGBHEG_23635